One subsystem of Path2Models BMID000000140523, a genome-scale metabolic model of Corynebacterium diphtheriae (strain ATCC 27012 / C7 (beta)): 2 reactions and 1 gene.
The model assigns no subsystems; reactions are grouped by the KEGG pathway of their KEGG reaction, so a group may be only a fragment of its pathway. Arrows are two-way because the pipeline did not curate directions.

1. trans-2-Methyl-5-isopropylhexa-2,5-dienoyl-CoA hydro-lyase, EC 4.2.1.17
   3-Hydroxy-2,6-dimethyl-5-methylene-heptanoyl-CoA <-> trans-2-Methyl-5-isopropylhexa-2,5-dienoyl-CoA + H2O  (intracellular)
   Genes: CDC7B_0732

2. cis-2-Methyl-5-isopropylhexa-2,5-dienoyl-CoA hydro-lyase, EC 4.2.1.17
   3-Hydroxy-2,6-dimethyl-5-methylene-heptanoyl-CoA <-> cis-2-Methyl-5-isopropylhexa-2,5-dienoyl-CoA + H2O  (intracellular)
   Genes: CDC7B_0732

Subsystem: Limonene and pinene degradation